One subsystem of SRR9220434.asm1 (Gibbons-Lab/2021_microbiome_course_data), a genome-scale metabolic model of an organism or community that the file does not name: 3 reactions and 2 genes.
The model file names no subsystems; reactions are grouped by the subsystem or pathway that their identifiers have in BiGG, VMH, KEGG or MetaCyc, so a group may be only a fragment of its pathway.

- D-Glucose 6-phosphate => 1D-myo-Inositol 1-phosphate in the cytosol. Myo Inositol 1 phosphate synthase (EC 5.5.1.4), encoded by k141_5_280.
- D-Glucose 6-phosphate <=> 1D-myo-Inositol 3-phosphate in the cytosol. 1D-myo-inositol-3-phosphate lyase (isomerizing) (EC 5.5.1.4), encoded by k141_5_280.
- H2O + 1D-myo-Inositol 3-phosphate => Myo-Inositol + Phosphate in the cytosol. 1D-myo-Inositol 3-phosphate phosphohydrolase (EC 3.1.3.25), encoded by k141_21_93.

Subsystem: Inositol phosphate metabolism